Model Exported from COBRA Toolbox (hongzhonglu/yeast_GEM_multi_omics_analysis): Arachidonic acid metabolism
Organism: Saccharomyces cerevisiae S288C
6 reactions and 1 gene.

- H2O + leukotriene A4 <=> (5S,6S)-di-HETE in the cytoplasm. leukotriene A4 hydrolase, encoded by LAP2.
- H2O + leukotriene A4 <=> (5S,6S)-di-HETE in the cytoplasm. leukotriene A4 hydrolase, encoded by LAP2.
- H2O + leukotriene A4 <=> Delta(6)-trans,Delta(8)-cis-leukotriene B4 in the cytoplasm. leukotriene A4 hydrolase, encoded by LAP2.
- H2O + leukotriene A4 <=> Delta(6)-trans,Delta(8)-cis-leukotriene B4 in the cytoplasm. leukotriene A4 hydrolase, encoded by LAP2.
- H2O + leukotriene A4 <=> leukotriene B4 in the cytoplasm. leukotriene A4 hydrolase, encoded by LAP2.
- H2O + leukotriene A4 <=> leukotriene B4 in the cytoplasm. leukotriene A4 hydrolase, encoded by LAP2.